AGORA2 Blautia torques ERR1203943: Fatty acid synthesis
Organism: Blautia torques ERR1203943
104 reactions and 9 genes.

1. Fatty-Acid- Coenzyme A Ligase (Tetradecanoate) (FACOAL140i), EC 6.2.1.3
   ATP + CoA + tetradecanoate (n-C14:0) -> AMP + Diphosphate + Tetradecanoyl-CoA (n-C14:0CoA)  (cytosol)
   Genes: ERR1203943.contigs.RAST.CDS.2749 or ERR1203943.contigs.RAST.CDS.698

2. C160 Fatty Acid Activation (FACOAL160i), EC 6.2.1.3
   ATP + CoA + Hexadecanoate (n-C16:0) -> AMP + Palmitoyl-CoA (n-C16:0CoA) + Diphosphate  (cytosol)
   Genes: ERR1203943.contigs.RAST.CDS.2749 or ERR1203943.contigs.RAST.CDS.698

3. Fatty-Acid- Coenzyme A Ligase (Hexadecenoate) (FACOAL161)
   ATP + CoA + Hexadecenoate (n-C16:1) <-> AMP + Hexadecenoyl-CoA (n-C16:1CoA) + Diphosphate  (cytosol)
   Genes: ERR1203943.contigs.RAST.CDS.698 or ERR1203943.contigs.RAST.CDS.2749

4. C180 Fatty Acid Activation (FACOAL180i), EC 6.2.1.3
   ATP + CoA + octadecanoate (n-C18:0) -> AMP + Diphosphate + Stearoyl-CoA (n-C18:0CoA)  (cytosol)
   Genes: ERR1203943.contigs.RAST.CDS.698 or ERR1203943.contigs.RAST.CDS.2749

5. C181 Fatty Acid Activation (FACOAL181i), EC 6.2.1.3
   ATP + CoA + octadecenoate (n-C18:1) -> AMP + Octadecenoyl-CoA (n-C18:1CoA) + Diphosphate  (cytosol)
   Genes: ERR1203943.contigs.RAST.CDS.2749 or ERR1203943.contigs.RAST.CDS.698

6. fatty-acid--CoA ligase (ANTEISO15) (FACOALAI15), EC 6.2.1.3
   ATP + CoA + Fatty acid (Anteiso-C15:0) <-> fa4coa,Anteiso-C15:0 CoA Anteisopentadecanoyl-CoA + AMP + Diphosphate  (cytosol)
   Genes: ERR1203943.contigs.RAST.CDS.698 or ERR1203943.contigs.RAST.CDS.2749

7. fatty-acid--CoA ligase (ANTEISO17) (FACOALAI17), EC 6.2.1.3
   ATP + CoA + Fatty acid (Anteiso-C17:0) <-> fa12coa,Anteiso-C17:0 CoA Anteisoheptadecanoyl-CoA + AMP + Diphosphate  (cytosol)
   Genes: ERR1203943.contigs.RAST.CDS.2749 or ERR1203943.contigs.RAST.CDS.698

8. fatty-acid--CoA ligase (ISO14) (FACOALI14), EC 6.2.1.3
   ATP + CoA + Fatty acid (Iso-C14:0) <-> AMP + fa1coa,Iso-C14:0 CoA Isotetradecanoyl-CoA + Diphosphate  (cytosol)
   Genes: ERR1203943.contigs.RAST.CDS.698 or ERR1203943.contigs.RAST.CDS.2749

9. fatty-acid--CoA ligase (ISO15) (FACOALI15), EC 6.2.1.3
   ATP + CoA + Fatty acid (Iso-C15:0) <-> AMP + fa3coa,Iso-C15:0 CoA Isopentadecanoyl-CoA + Diphosphate  (cytosol)
   Genes: ERR1203943.contigs.RAST.CDS.698 or ERR1203943.contigs.RAST.CDS.2749

10. fatty-acid--CoA ligase (ISO16) (FACOALI16), EC 6.2.1.3
   ATP + CoA + Fatty acid (iso-C16:0) <-> AMP + fa6coa,Iso-C16:0 CoA Isohexadecanoyl-CoA + Diphosphate  (cytosol)
   Genes: ERR1203943.contigs.RAST.CDS.698 or ERR1203943.contigs.RAST.CDS.2749

11. fatty-acid--CoA ligase (ISO17) (FACOALI17), EC 6.2.1.3
   ATP + CoA + Fatty acid (Iso-C17:0) <-> AMP + fa11coa, Iso-C17:0 CoA Isoheptadecanoyl-CoA + Diphosphate  (cytosol)
   Genes: ERR1203943.contigs.RAST.CDS.2749 or ERR1203943.contigs.RAST.CDS.698

12. 3-hydroxyacyl-[acyl-carrier-protein] dehydratase (n-C10:0) (3HAD100), EC 4.2.1.59
   (R)-3-Hydroxydecanoyl-[acyl-carrier protein] -> H2O + trans-Dec-2-enoyl-[acyl-carrier protein]  (cytosol)

13. enoyl-[acyl-carrier-protein] reductase (NADH) (n-C10:0) (EAR100x), EC 1.3.1.9
   H+ + NADH + trans-Dec-2-enoyl-[acyl-carrier protein] -> Decanoyl-ACP (n-C10:0ACP) + NAD+  (cytosol)

14. 3-oxoacyl-[acyl-carrier-protein] synthase (n-C12:0) (3OAS120), EC 2.3.1.41
   Decanoyl-ACP (n-C10:0ACP) + H+ + Malonyl-[acyl-carrier protein] -> 3-Oxododecanoyl-[acyl-carrier protein] + acyl carrier protein + CO2  (cytosol)
   Genes: ERR1203943.contigs.RAST.CDS.608 and ERR1203943.contigs.RAST.CDS.613

15. 3-oxoacyl-[acyl-carrier-protein] reductase (n-C12:0) (3OAR120), EC 1.1.1.100
   3-Oxododecanoyl-[acyl-carrier protein] + H+ + NADPH <-> (R)-3-Hydroxydodecanoyl-[acyl-carrier protein] + NADP+  (cytosol)
   Genes: ERR1203943.contigs.RAST.CDS.1492 or ERR1203943.contigs.RAST.CDS.609 or ERR1203943.contigs.RAST.CDS.2315 or ERR1203943.contigs.RAST.CDS.1434 or ERR1203943.contigs.RAST.CDS.2308

16. 3-hydroxyacyl-[acyl-carrier-protein] dehydratase (n-C12:0) (3HAD120), EC 4.2.1.59
   (R)-3-Hydroxydodecanoyl-[acyl-carrier protein] -> H2O + trans-Dodec-2-enoyl-[acyl-carrier protein]  (cytosol)

17. enoyl-[acyl-carrier-protein] reductase (NADH) (n-C12:0) (EAR120x), EC 1.3.1.9
   H+ + NADH + trans-Dodec-2-enoyl-[acyl-carrier protein] -> Dodecanoyl-ACP (n-C12:0ACP) + NAD+  (cytosol)

18. 3-oxoacyl-[acyl-carrier-protein] synthase (n-C14:0) (3OAS140), EC 2.3.1.41
   Dodecanoyl-ACP (n-C12:0ACP) + H+ + Malonyl-[acyl-carrier protein] -> 3-Oxotetradecanoyl-[acyl-carrier protein] + acyl carrier protein + CO2  (cytosol)
   Genes: ERR1203943.contigs.RAST.CDS.608 and ERR1203943.contigs.RAST.CDS.613

19. 3-oxoacyl-[acyl-carrier-protein] reductase (n-C14:0) (3OAR140), EC 1.1.1.100
   3-Oxotetradecanoyl-[acyl-carrier protein] + H+ + NADPH <-> (R)-3-Hydroxytetradecanoyl-[acyl-carrier protein] + NADP+  (cytosol)
   Genes: ERR1203943.contigs.RAST.CDS.1492 or ERR1203943.contigs.RAST.CDS.609 or ERR1203943.contigs.RAST.CDS.2315 or ERR1203943.contigs.RAST.CDS.2308 or ERR1203943.contigs.RAST.CDS.1434

20. 3-hydroxyacyl-[acyl-carrier-protein] dehydratase (n-C14:0) (3HAD140), EC 4.2.1.59
   (R)-3-Hydroxytetradecanoyl-[acyl-carrier protein] -> H2O + trans-Tetradec-2-enoyl-[acyl-carrier protein]  (cytosol)

21. enoyl-[acyl-carrier-protein] reductase (NADH) (n-C14:0) (EAR140x), EC 1.3.1.9
   H+ + NADH + trans-Tetradec-2-enoyl-[acyl-carrier protein] -> Myristoyl-ACP (n-C14:0ACP) + NAD+  (cytosol)

22. 3-oxoacyl-[acyl-carrier-protein] synthase (n-C16:0) (3OAS160), EC 2.3.1.41
   H+ + Malonyl-[acyl-carrier protein] + Myristoyl-ACP (n-C14:0ACP) -> 3-Oxohexadecanoyl-[acyl-carrier protein] + acyl carrier protein + CO2  (cytosol)
   Genes: ERR1203943.contigs.RAST.CDS.608 and ERR1203943.contigs.RAST.CDS.613

23. 3-oxoacyl-[acyl-carrier-protein] reductase (n-C16:0) (3OAR160), EC 1.1.1.100
   3-Oxohexadecanoyl-[acyl-carrier protein] + H+ + NADPH <-> R-3-hydroxypalmitoyl-[acyl-carrier protein] + NADP+  (cytosol)
   Genes: ERR1203943.contigs.RAST.CDS.1492 or ERR1203943.contigs.RAST.CDS.609 or ERR1203943.contigs.RAST.CDS.2315 or ERR1203943.contigs.RAST.CDS.1434 or ERR1203943.contigs.RAST.CDS.2308

24. 3-hydroxyacyl-[acyl-carrier-protein] dehydratase (n-C16:0) (3HAD160), EC 4.2.1.59
   R-3-hydroxypalmitoyl-[acyl-carrier protein] -> H2O + trans-Hexadec-2-enoyl-[acyl-carrier protein]  (cytosol)

25. enoyl-[acyl-carrier-protein] reductase (NADH) (n-C16:0) (EAR160x), EC 1.3.1.9
   H+ + NADH + trans-Hexadec-2-enoyl-[acyl-carrier protein] -> NAD+ + Palmitoyl-ACP (n-C16:0ACP)  (cytosol)

26. 3-oxoacyl-[acyl-carrier-protein] synthase (n-C18:0) (3OAS180), EC 2.3.1.41
   H+ + Malonyl-[acyl-carrier protein] + Palmitoyl-ACP (n-C16:0ACP) -> 3-Oxooctadecanoyl-[acyl-carrier protein] + acyl carrier protein + CO2  (cytosol)
   Genes: ERR1203943.contigs.RAST.CDS.608 and ERR1203943.contigs.RAST.CDS.613

27. 3-oxoacyl-[acyl-carrier-protein] reductase (n-C18:0) (3OAR180), EC 1.1.1.100
   3-Oxooctadecanoyl-[acyl-carrier protein] + H+ + NADPH <-> (R)-3-Hydroxyoctadecanoyl-[acyl-carrier protein] + NADP+  (cytosol)
   Genes: ERR1203943.contigs.RAST.CDS.2308 or ERR1203943.contigs.RAST.CDS.1434 or ERR1203943.contigs.RAST.CDS.2315 or ERR1203943.contigs.RAST.CDS.609 or ERR1203943.contigs.RAST.CDS.1492

28. 3-hydroxyacyl-[acyl-carrier-protein] dehydratase (n-C18:0) (3HAD180), EC 4.2.1.59
   (R)-3-Hydroxyoctadecanoyl-[acyl-carrier protein] -> H2O + trans-octadec-2-enoyl-[acyl-carrier protein]  (cytosol)

29. enoyl-[acyl-carrier-protein] reductase (NADH) (n-C18:0) (EAR180x), EC 1.3.1.9
   H+ + NADH + trans-octadec-2-enoyl-[acyl-carrier protein] -> NAD+ + Octadecanoyl-ACP (n-C18:0ACP)  (cytosol)

30. Fatty-acyl-ACP synthase (n-C14:0ACP), reversed (FAS140ACPrev)
   acyl carrier protein + CO2 + H2O + Myristoyl-ACP (n-C14:0ACP) + 2 NADP+ -> Dodecanoyl-ACP (n-C12:0ACP) + 3 H+ + Malonyl-[acyl-carrier protein] + 2 NADPH  (cytosol)

31. 3-oxoacyl-[acyl-carrier-protein] synthase (n-C10:0) (3OAS100), EC 2.3.1.41
   H+ + Malonyl-[acyl-carrier protein] + Octanoyl-ACP (n-C8:0ACP) -> 3-Oxodecanoyl-[acyl-carrier protein] + acyl carrier protein + CO2  (cytosol)
   Genes: ERR1203943.contigs.RAST.CDS.608 and ERR1203943.contigs.RAST.CDS.613

32. 3-oxoacyl-[acyl-carrier-protein] reductase (n-C10:0) (3OAR100), EC 1.1.1.100
   3-Oxodecanoyl-[acyl-carrier protein] + H+ + NADPH <-> (R)-3-Hydroxydecanoyl-[acyl-carrier protein] + NADP+  (cytosol)
   Genes: ERR1203943.contigs.RAST.CDS.1434 or ERR1203943.contigs.RAST.CDS.2308 or ERR1203943.contigs.RAST.CDS.2315 or ERR1203943.contigs.RAST.CDS.609 or ERR1203943.contigs.RAST.CDS.1492

33. 10-methyl-undecanoyl-ACPmalonyl-[acyl-carrier-protein] C-acyltransferase (decarboxylating) (3OAS10M11), EC 2.3.1.41
   10-methyl-undecanoyl-ACP + H+ + Malonyl-[acyl-carrier protein] -> 12-methyl-3-oxo-tridecanoyl-ACP + acyl carrier protein + CO2  (cytosol)
   Genes: ERR1203943.contigs.RAST.CDS.613 and ERR1203943.contigs.RAST.CDS.608

34. 12-methyl-3-oxo-tridecanoyl-ACPNADP+ oxidoreductase (3OAR12M13), EC 1.1.1.100
   12-methyl-3-oxo-tridecanoyl-ACP + H+ + NADPH <-> 12-methyl-3-hydroxy-tridecanoyl-ACP + NADP+  (cytosol)
   Genes: ERR1203943.contigs.RAST.CDS.2315 or ERR1203943.contigs.RAST.CDS.1434 or ERR1203943.contigs.RAST.CDS.2308 or ERR1203943.contigs.RAST.CDS.1492 or ERR1203943.contigs.RAST.CDS.609

35. 10-methyl-dodecanoyl-ACPmalonyl-[acyl-carrier-protein] C-acyltransferase (decarboxylating) (3OAS10M12), EC 2.3.1.41
   10-methyl-dodecanoyl-ACP + H+ + Malonyl-[acyl-carrier protein] -> 12-methyl-3-oxo-tetra-decanoyl-ACP + acyl carrier protein + CO2  (cytosol)
   Genes: ERR1203943.contigs.RAST.CDS.608 and ERR1203943.contigs.RAST.CDS.613

36. 12-methyl-3-oxo-tetra-decanoyl-ACPNADP+ oxidoreductase (3OAR12M14), EC 1.1.1.100
   12-methyl-3-oxo-tetra-decanoyl-ACP + H+ + NADPH <-> 12-methyl-3-hydroxy-tetra-decanoyl-ACP + NADP+  (cytosol)
   Genes: ERR1203943.contigs.RAST.CDS.2315 or ERR1203943.contigs.RAST.CDS.2308 or ERR1203943.contigs.RAST.CDS.1434 or ERR1203943.contigs.RAST.CDS.1492 or ERR1203943.contigs.RAST.CDS.609

37. 12-methyl-3-hydroxy-tetra-decanoyl-ACP hydro-lyase (3HAD12M14), EC 4.2.1.59
   12-methyl-3-hydroxy-tetra-decanoyl-ACP -> 12-methyl-trans-tetra-dec-2-enoyl-ACP + H2O  (cytosol)

38. 12-methyl-trans-tetra-dec-2-enoyl-ACPNAD+ oxidoreductase (A-specific) (EAR12M14x), EC 1.3.1.9
   12-methyl-trans-tetra-dec-2-enoyl-ACP + H+ + NADH -> 12-methyl-tetra-decanoyl-ACP + NAD+  (cytosol)

39. 12-methyl-tetra-decanoyl-ACPmalonyl-[acyl-carrier-protein] C-acyltransferase (decarboxylating) (3OAS12M14), EC 2.3.1.41
   12-methyl-tetra-decanoyl-ACP + H+ + Malonyl-[acyl-carrier protein] -> 14-methyl-3-oxo-hexa-decanoyl-ACP + acyl carrier protein + CO2  (cytosol)
   Genes: ERR1203943.contigs.RAST.CDS.613 and ERR1203943.contigs.RAST.CDS.608

40. 14-methyl-3-oxo-hexa-decanoyl-ACPNADP+ oxidoreductase (3OAR14M16), EC 1.1.1.100
   14-methyl-3-oxo-hexa-decanoyl-ACP + H+ + NADPH <-> 14-methyl-3-hydroxy-hexa-decanoyl-ACP + NADP+  (cytosol)
   Genes: ERR1203943.contigs.RAST.CDS.609 or ERR1203943.contigs.RAST.CDS.1492 or ERR1203943.contigs.RAST.CDS.2308 or ERR1203943.contigs.RAST.CDS.1434 or ERR1203943.contigs.RAST.CDS.2315

41. 14-methyl-3-hydroxy-hexa-decanoyl-ACP hydro-lyase (3HAD14M16), EC 4.2.1.59
   14-methyl-3-hydroxy-hexa-decanoyl-ACP -> 14-methyl-trans-hexa-dec-2-enoyl-ACP + H2O  (cytosol)

42. 14-methyl-trans-hexa-dec-2-enoyl-ACPNAD+ oxidoreductase (A-specific) (EAR14M16x), EC 1.3.1.9
   14-methyl-trans-hexa-dec-2-enoyl-ACP + H+ + NADH -> 14-methyl-hexa-decanoyl-ACP + NAD+  (cytosol)

43. 11-methyl-dodecanoyl-ACPmalonyl-[acyl-carrier-protein] C-acyltransferase (decarboxylating) (3OAS11M12), EC 2.3.1.41
   11-methyl-dodecanoyl-ACP + H+ + Malonyl-[acyl-carrier protein] -> 13-methyl-3-oxo-tetra-decanoyl-ACP + acyl carrier protein + CO2  (cytosol)
   Genes: ERR1203943.contigs.RAST.CDS.613 and ERR1203943.contigs.RAST.CDS.608

44. 13-methyl-3-oxo-tetra-decanoyl-ACPNADP+ oxidoreductase (3OAR13M14), EC 1.1.1.100
   13-methyl-3-oxo-tetra-decanoyl-ACP + H+ + NADPH <-> 13-methyl-3-hydroxy-tetra-decanoyl-ACP + NADP+  (cytosol)
   Genes: ERR1203943.contigs.RAST.CDS.1492 or ERR1203943.contigs.RAST.CDS.609 or ERR1203943.contigs.RAST.CDS.2315 or ERR1203943.contigs.RAST.CDS.1434 or ERR1203943.contigs.RAST.CDS.2308

45. 13-methyl-3-hydroxy-tetra-decanoyl-ACP hydro-lyase (3HAD13M14), EC 4.2.1.59
   13-methyl-3-hydroxy-tetra-decanoyl-ACP -> 13-methyl-trans-tetra-dec-2-enoyl-ACP + H2O  (cytosol)

46. 13-methyl-trans-tetra-dec-2-enoyl-ACPNAD+ oxidoreductase (A-specific) (EAR13M14x), EC 1.3.1.9
   13-methyl-trans-tetra-dec-2-enoyl-ACP + H+ + NADH -> 13-methyl-tetra-decanoyl-ACP + NAD+  (cytosol)

47. 13-methyl-tetra-decanoyl-ACPmalonyl-[acyl-carrier-protein] C-acyltransferase (decarboxylating) (3OAS13M14), EC 2.3.1.41
   13-methyl-tetra-decanoyl-ACP + H+ + Malonyl-[acyl-carrier protein] -> 15-methyl-3-oxo-hexa-decanoyl-ACP + acyl carrier protein + CO2  (cytosol)
   Genes: ERR1203943.contigs.RAST.CDS.613 and ERR1203943.contigs.RAST.CDS.608

48. 15-methyl-3-oxo-hexa-decanoyl-ACPNADP+ oxidoreductase (3OAR15M16), EC 1.1.1.100
   15-methyl-3-oxo-hexa-decanoyl-ACP + H+ + NADPH <-> 15-methyl-3-hydroxy-hexa-decanoyl-ACP + NADP+  (cytosol)
   Genes: ERR1203943.contigs.RAST.CDS.2315 or ERR1203943.contigs.RAST.CDS.1434 or ERR1203943.contigs.RAST.CDS.2308 or ERR1203943.contigs.RAST.CDS.1492 or ERR1203943.contigs.RAST.CDS.609

49. 15-methyl-3-hydroxy-hexa-decanoyl-ACP hydro-lyase (3HAD15M16), EC 4.2.1.59
   15-methyl-3-hydroxy-hexa-decanoyl-ACP -> 15-methyl-trans-hexa-dec-2-enoyl-ACP + H2O  (cytosol)

50. 15-methyl-trans-hexa-dec-2-enoyl-ACPNAD+ oxidoreductase (A-specific) (EAR15M16x), EC 1.3.1.9
   15-methyl-trans-hexa-dec-2-enoyl-ACP + H+ + NADH -> 15-methyl-hexa-decanoyl-ACP + NAD+  (cytosol)

51. 12-methyl-tridecanoyl-ACPmalonyl-[acyl-carrier-protein] C-acyltransferase (decarboxylating) (3OAS12M13), EC 2.3.1.41
   12-methyl-tridecanoyl-ACP + H+ + Malonyl-[acyl-carrier protein] -> 14-methyl-3-oxo-pentadecanoyl-ACP + acyl carrier protein + CO2  (cytosol)
   Genes: ERR1203943.contigs.RAST.CDS.608 and ERR1203943.contigs.RAST.CDS.613

52. 14-methyl-3-oxo-pentadecanoyl-ACPNADP+ oxidoreductase (3OAR14M15), EC 1.1.1.100
   14-methyl-3-oxo-pentadecanoyl-ACP + H+ + NADPH <-> 14-methyl-3-hydroxy-pentadecanoyl-ACP + NADP+  (cytosol)
   Genes: ERR1203943.contigs.RAST.CDS.1492 or ERR1203943.contigs.RAST.CDS.609 or ERR1203943.contigs.RAST.CDS.2315 or ERR1203943.contigs.RAST.CDS.2308 or ERR1203943.contigs.RAST.CDS.1434

53. 2-methylpropionyl-ACPmalonyl-[acyl-carrier-protein] C-acyltransferase (decarboxylating) (3OAS2M3), EC 2.3.1.41
   2-methylpropionyl-ACP,isobutyryl-ACP + H+ + Malonyl-[acyl-carrier protein] -> 4-methyl-3-oxo-pentanoyl-ACP + acyl carrier protein + CO2  (cytosol)
   Genes: ERR1203943.contigs.RAST.CDS.608 and ERR1203943.contigs.RAST.CDS.613

54. 4-methyl-3-oxo-pentanoyl-ACPNADP+ oxidoreductase (3OAR4M5), EC 1.1.1.100
   4-methyl-3-oxo-pentanoyl-ACP + H+ + NADPH <-> 4-methyl-3-hydroxy-pentanoyl-ACP + NADP+  (cytosol)
   Genes: ERR1203943.contigs.RAST.CDS.2308 or ERR1203943.contigs.RAST.CDS.1434 or ERR1203943.contigs.RAST.CDS.2315 or ERR1203943.contigs.RAST.CDS.609 or ERR1203943.contigs.RAST.CDS.1492

55. 3-methylbutanoyl-ACPmalonyl-[acyl-carrier-protein] C-acyltransferase (decarboxylating) (3OAS3M4), EC 2.3.1.41
   3-methylbutanoyl-ACP,isovaleryl-ACP + H+ + Malonyl-[acyl-carrier protein] -> 5-methyl-3-oxo-hexanoyl-ACP + acyl carrier protein + CO2  (cytosol)
   Genes: ERR1203943.contigs.RAST.CDS.608 and ERR1203943.contigs.RAST.CDS.613

56. 5-methyl-3-oxo-hexanoyl-ACPNADP+ oxidoreductase (3OAR5M6), EC 1.1.1.100
   5-methyl-3-oxo-hexanoyl-ACP + H+ + NADPH <-> 5-methyl-3-hydroxy-hexanoyl-ACP + NADP+  (cytosol)
   Genes: ERR1203943.contigs.RAST.CDS.1434 or ERR1203943.contigs.RAST.CDS.2308 or ERR1203943.contigs.RAST.CDS.2315 or ERR1203943.contigs.RAST.CDS.609 or ERR1203943.contigs.RAST.CDS.1492

57. 5-methyl-3-hydroxy-hexanoyl-ACP hydro-lyase (3HAD5M6), EC 4.2.1.59
   5-methyl-3-hydroxy-hexanoyl-ACP -> 5-methyl-trans-hex-2-enoyl-ACP + H2O  (cytosol)

58. 5-methyl-trans-hex-2-enoyl-ACPNAD+ oxidoreductase (A-specific) (EAR5M6x), EC 1.3.1.9
   5-methyl-trans-hex-2-enoyl-ACP + H+ + NADH -> 5-methyl-hexanoyl-ACP + NAD+  (cytosol)

59. 5-methyl-hexanoyl-ACPmalonyl-[acyl-carrier-protein] C-acyltransferase (decarboxylating) (3OAS5M6), EC 2.3.1.41
   5-methyl-hexanoyl-ACP + H+ + Malonyl-[acyl-carrier protein] -> 7-methyl-3-oxo-octanoyl-ACP + acyl carrier protein + CO2  (cytosol)
   Genes: ERR1203943.contigs.RAST.CDS.613 and ERR1203943.contigs.RAST.CDS.608

60. 7-methyl-3-oxo-octanoyl-ACPNADP+ oxidoreductase (3OAR7M8), EC 1.1.1.100
   7-methyl-3-oxo-octanoyl-ACP + H+ + NADPH <-> 7-methyl-3-hydroxy-octanoyl-ACP + NADP+  (cytosol)
   Genes: ERR1203943.contigs.RAST.CDS.2308 or ERR1203943.contigs.RAST.CDS.1434 or ERR1203943.contigs.RAST.CDS.2315 or ERR1203943.contigs.RAST.CDS.609 or ERR1203943.contigs.RAST.CDS.1492

61. 7-methyl-3-hydroxy-octanoyl-ACP hydro-lyase (3HAD7M8), EC 4.2.1.59
   7-methyl-3-hydroxy-octanoyl-ACP -> 7-methyl-trans-oct-2-enoyl-ACP + H2O  (cytosol)

62. 7-methyl-trans-oct-2-enoyl-ACPNAD+ oxidoreductase (A-specific) (EAR7M8x), EC 1.3.1.9
   7-methyl-trans-oct-2-enoyl-ACP + H+ + NADH -> 7-methyl-octanoyl-ACP + NAD+  (cytosol)

63. 7-methyl-octanoyl-ACPmalonyl-[acyl-carrier-protein] C-acyltransferase (decarboxylating) (3OAS7M8), EC 2.3.1.41
   7-methyl-octanoyl-ACP + H+ + Malonyl-[acyl-carrier protein] -> 9-methyl-3-oxo-decanoyl-ACP + acyl carrier protein + CO2  (cytosol)
   Genes: ERR1203943.contigs.RAST.CDS.613 and ERR1203943.contigs.RAST.CDS.608

64. 9-methyl-3-oxo-decanoyl-ACPNADP+ oxidoreductase (3OAR9M10), EC 1.1.1.100
   9-methyl-3-oxo-decanoyl-ACP + H+ + NADPH <-> 9-methyl-3-hydroxy-decanoyl-ACP + NADP+  (cytosol)
   Genes: ERR1203943.contigs.RAST.CDS.1492 or ERR1203943.contigs.RAST.CDS.609 or ERR1203943.contigs.RAST.CDS.2315 or ERR1203943.contigs.RAST.CDS.1434 or ERR1203943.contigs.RAST.CDS.2308

65. 9-methyl-3-hydroxy-decanoyl-ACP hydro-lyase (3HAD9M10), EC 4.2.1.59
   9-methyl-3-hydroxy-decanoyl-ACP -> 9-methyl-trans-dec-2-enoyl-ACP + H2O  (cytosol)

66. 9-methyl-trans-dec-2-enoyl-ACPNAD+ oxidoreductase (A-specific) (EAR9M10x), EC 1.3.1.9
   9-methyl-trans-dec-2-enoyl-ACP + H+ + NADH -> 9-methyl-decanoyl-ACP + NAD+  (cytosol)

67. 9-methyl-decanoyl-ACPmalonyl-[acyl-carrier-protein] C-acyltransferase (decarboxylating) (3OAS9M10), EC 2.3.1.41
   9-methyl-decanoyl-ACP + H+ + Malonyl-[acyl-carrier protein] -> 11-methyl-3-oxo-dodecanoyl-ACP + acyl carrier protein + CO2  (cytosol)
   Genes: ERR1203943.contigs.RAST.CDS.608 and ERR1203943.contigs.RAST.CDS.613

68. 11-methyl-3-oxo-dodecanoyl-ACPNADP+ oxidoreductase (3OAR11M12), EC 1.1.1.100
   11-methyl-3-oxo-dodecanoyl-ACP + H+ + NADPH <-> 11-methyl-3-hydroxy-dodecanoyl-ACP + NADP+  (cytosol)
   Genes: ERR1203943.contigs.RAST.CDS.2315 or ERR1203943.contigs.RAST.CDS.2308 or ERR1203943.contigs.RAST.CDS.1434 or ERR1203943.contigs.RAST.CDS.1492 or ERR1203943.contigs.RAST.CDS.609

69. 11-methyl-3-hydroxy-dodecanoyl-ACP hydro-lyase (3HAD11M12), EC 4.2.1.59
   11-methyl-3-hydroxy-dodecanoyl-ACP -> 11-methyl-trans-dodec-2-enoyl-ACP + H2O  (cytosol)

70. 11-methyl-trans-dodec-2-enoyl-ACPNAD+ oxidoreductase (A-specific) (EAR11M12x), EC 1.3.1.9
   11-methyl-trans-dodec-2-enoyl-ACP + H+ + NADH -> 11-methyl-dodecanoyl-ACP + NAD+  (cytosol)

71. 4-methyl-3-oxo-hexanoyl-ACPmalonyl-[acyl-carrier-protein] C-acyltransferase (decarboxylating) (3OAS4M3O6), EC 2.3.1.41
   2-methylbutanoyl-ACP,2-methylbutyryl-ACP + H+ + Malonyl-[acyl-carrier protein] -> 4-methyl-3-oxo-hexanoyl-ACP + acyl carrier protein + CO2  (cytosol)
   Genes: ERR1203943.contigs.RAST.CDS.613 and ERR1203943.contigs.RAST.CDS.608

72. 4-methyl-3-oxo-hexanoyl-ACPNADP+ oxidoreductase (3OAR4M6), EC 1.1.1.100
   4-methyl-3-oxo-hexanoyl-ACP + H+ + NADPH <-> 4-methyl-3-hydroxy-hexanoyl-ACP + NADP+  (cytosol)
   Genes: ERR1203943.contigs.RAST.CDS.2315 or ERR1203943.contigs.RAST.CDS.2308 or ERR1203943.contigs.RAST.CDS.1434 or ERR1203943.contigs.RAST.CDS.1492 or ERR1203943.contigs.RAST.CDS.609

73. 4-methyl-3-hydroxy-hexanoyl-ACP hydro-lyase (3HAD4M6), EC 4.2.1.59
   4-methyl-3-hydroxy-hexanoyl-ACP -> 4-methyl-trans-hex-2-enoyl-ACP + H2O  (cytosol)

74. 4-methyl-trans-hex-2-enoyl-ACPNAD+ oxidoreductase (A-specific) (EAR4M6x), EC 1.3.1.9
   4-methyl-trans-hex-2-enoyl-ACP + H+ + NADH -> 4-methyl-hexanoyl-ACP + NAD+  (cytosol)

75. 4-methyl-hexanoyl-ACPmalonyl-[acyl-carrier-protein] C-acyltransferase (decarboxylating) (3OAS4M6), EC 2.3.1.41
   4-methyl-hexanoyl-ACP + H+ + Malonyl-[acyl-carrier protein] -> 6-methyl-3-oxo-octanoyl-ACP + acyl carrier protein + CO2  (cytosol)
   Genes: ERR1203943.contigs.RAST.CDS.613 and ERR1203943.contigs.RAST.CDS.608

76. 6-methyl-3-oxo-octanoyl-ACPNADP+ oxidoreductase (3OAR6M8), EC 1.1.1.100
   6-methyl-3-oxo-octanoyl-ACP + H+ + NADPH <-> 6-methyl-3-hydroxy-octanoyl-ACP + NADP+  (cytosol)
   Genes: ERR1203943.contigs.RAST.CDS.609 or ERR1203943.contigs.RAST.CDS.1492 or ERR1203943.contigs.RAST.CDS.1434 or ERR1203943.contigs.RAST.CDS.2308 or ERR1203943.contigs.RAST.CDS.2315

77. 6-methyl-3-hydroxy-octanoyl-ACP hydro-lyase (3HAD6M8), EC 4.2.1.59
   6-methyl-3-hydroxy-octanoyl-ACP -> 6-methyl-trans-oct-2-enoyl-ACP + H2O  (cytosol)

78. 6-methyl-trans-oct-2-enoyl-ACPNAD+ oxidoreductase (A-specific) (EAR6M8x), EC 1.3.1.9
   6-methyl-trans-oct-2-enoyl-ACP + H+ + NADH -> 6-methyl-octanoyl-ACP + NAD+  (cytosol)

79. 6-methyl-octanoyl-ACPmalonyl-[acyl-carrier-protein] C-acyltransferase (decarboxylating) (3OAS6M8), EC 2.3.1.41
   6-methyl-octanoyl-ACP + H+ + Malonyl-[acyl-carrier protein] -> 8-methyl-3-oxo-decanoyl-ACP + acyl carrier protein + CO2  (cytosol)
   Genes: ERR1203943.contigs.RAST.CDS.613 and ERR1203943.contigs.RAST.CDS.608

80. 8-methyl-3-oxo-decanoyl-ACPNADP+ oxidoreductase (3OAR8M10), EC 1.1.1.100
   8-methyl-3-oxo-decanoyl-ACP + H+ + NADPH <-> 8-methyl-3-hydroxy-decanoyl-ACP + NADP+  (cytosol)
   Genes: ERR1203943.contigs.RAST.CDS.2315 or ERR1203943.contigs.RAST.CDS.1434 or ERR1203943.contigs.RAST.CDS.2308 or ERR1203943.contigs.RAST.CDS.1492 or ERR1203943.contigs.RAST.CDS.609

81. 8-methyl-3-hydroxy-decanoyl-ACP hydro-lyase (3HAD8M10), EC 4.2.1.59
   8-methyl-3-hydroxy-decanoyl-ACP -> 8-methyl-trans-dec-2-enoyl-ACP + H2O  (cytosol)

82. 8-methyl-trans-dec-2-enoyl-ACPNAD+ oxidoreductase (A-specific) (EAR8M10x), EC 1.3.1.9
   8-methyl-trans-dec-2-enoyl-ACP + H+ + NADH -> 8-methyl-decanoyl-ACP + NAD+  (cytosol)

83. 8-methyl-decanoyl-ACPmalonyl-[acyl-carrier-protein] C-acyltransferase (decarboxylating) (3OAS8M10), EC 2.3.1.41
   8-methyl-decanoyl-ACP + H+ + Malonyl-[acyl-carrier protein] -> 10-methyl-3-oxo-dodecanoyl-ACP + acyl carrier protein + CO2  (cytosol)
   Genes: ERR1203943.contigs.RAST.CDS.613 and ERR1203943.contigs.RAST.CDS.608

84. 10-methyl-3-oxo-dodecanoyl-ACPNADP+ oxidoreductase (3OAR10M12), EC 1.1.1.100
   10-methyl-3-oxo-dodecanoyl-ACP + H+ + NADPH <-> 10-methyl-3-hydroxy-dodecanoyl-ACP + NADP+  (cytosol)
   Genes: ERR1203943.contigs.RAST.CDS.609 or ERR1203943.contigs.RAST.CDS.1492 or ERR1203943.contigs.RAST.CDS.1434 or ERR1203943.contigs.RAST.CDS.2308 or ERR1203943.contigs.RAST.CDS.2315

85. 10-methyl-3-hydroxy-dodecanoyl-ACP hydro-lyase (3HAD10M12), EC 4.2.1.59
   10-methyl-3-hydroxy-dodecanoyl-ACP -> 10-methyl-trans-dodec-2-enoyl-ACP + H2O  (cytosol)

86. 10-methyl-trans-dodec-2-enoyl-ACPNAD+ oxidoreductase (A-specific) (EAR10M12x), EC 1.3.1.9
   10-methyl-trans-dodec-2-enoyl-ACP + H+ + NADH -> 10-methyl-dodecanoyl-ACP + NAD+  (cytosol)

87. 4-methyl-pentanoyl-ACPmalonyl-[acyl-carrier-protein] C-acyltransferase (decarboxylating) (3OAS4M5), EC 2.3.1.41
   4-methyl-pentanoyl-ACP + H+ + Malonyl-[acyl-carrier protein] -> 6-methyl-3-oxo-heptanoyl-ACP + acyl carrier protein + CO2  (cytosol)
   Genes: ERR1203943.contigs.RAST.CDS.608 and ERR1203943.contigs.RAST.CDS.613

88. 6-methyl-3-oxo-heptanoyl-ACPNADP+ oxidoreductase (3OAR6M7), EC 1.1.1.100
   6-methyl-3-oxo-heptanoyl-ACP + H+ + NADPH <-> 6-methyl-3-hydroxy-heptanoyl-ACP + NADP+  (cytosol)
   Genes: ERR1203943.contigs.RAST.CDS.2308 or ERR1203943.contigs.RAST.CDS.1434 or ERR1203943.contigs.RAST.CDS.2315 or ERR1203943.contigs.RAST.CDS.609 or ERR1203943.contigs.RAST.CDS.1492

89. 3-oxoacyl-[acyl-carrier-protein] synthase (n-C6:0) (3OAS60), EC 2.3.1.41
   Butyryl-ACP (n-C4:0ACP) + H+ + Malonyl-[acyl-carrier protein] -> 3-Oxohexanoyl-[acyl-carrier protein] + acyl carrier protein + CO2  (cytosol)
   Genes: ERR1203943.contigs.RAST.CDS.608 and ERR1203943.contigs.RAST.CDS.613

90. 3-oxoacyl-[acyl-carrier-protein] reductase (n-C6:0) (3OAR60), EC 1.1.1.100
   3-Oxohexanoyl-[acyl-carrier protein] + H+ + NADPH <-> (R)-3-Hydroxyhexanoyl-[acyl-carrier protein] + NADP+  (cytosol)
   Genes: ERR1203943.contigs.RAST.CDS.2315 or ERR1203943.contigs.RAST.CDS.1434 or ERR1203943.contigs.RAST.CDS.2308 or ERR1203943.contigs.RAST.CDS.1492 or ERR1203943.contigs.RAST.CDS.609

91. 3-hydroxyacyl-[acyl-carrier-protein] dehydratase (n-C6:0) (3HAD60), EC 4.2.1.59
   (R)-3-Hydroxyhexanoyl-[acyl-carrier protein] -> H2O + trans-Hex-2-enoyl-[acyl-carrier protein]  (cytosol)

92. enoyl-[acyl-carrier-protein] reductase (NADH) (n-C6:0) (EAR60x), EC 1.3.1.9
   H+ + NADH + trans-Hex-2-enoyl-[acyl-carrier protein] -> Hexanoyl-ACP (n-C6:0ACP) + NAD+  (cytosol)

93. 3-oxoacyl-[acyl-carrier-protein] synthase (n-C8:0) (3OAS80), EC 2.3.1.41
   H+ + Hexanoyl-ACP (n-C6:0ACP) + Malonyl-[acyl-carrier protein] -> 3-Oxooctanoyl-[acyl-carrier protein] + acyl carrier protein + CO2  (cytosol)
   Genes: ERR1203943.contigs.RAST.CDS.608 and ERR1203943.contigs.RAST.CDS.613

94. 3-oxoacyl-[acyl-carrier-protein] reductase (n-C8:0) (3OAR80), EC 1.1.1.100
   3-Oxooctanoyl-[acyl-carrier protein] + H+ + NADPH <-> (R)-3-Hydroxyoctanoyl-[acyl-carrier protein] + NADP+  (cytosol)
   Genes: ERR1203943.contigs.RAST.CDS.1492 or ERR1203943.contigs.RAST.CDS.609 or ERR1203943.contigs.RAST.CDS.2315 or ERR1203943.contigs.RAST.CDS.2308 or ERR1203943.contigs.RAST.CDS.1434

95. 3-hydroxyacyl-[acyl-carrier-protein] dehydratase (n-C8:0) (3HAD80), EC 4.2.1.59
   (R)-3-Hydroxyoctanoyl-[acyl-carrier protein] -> H2O + trans-Oct-2-enoyl-[acyl-carrier protein]  (cytosol)

96. enoyl-[acyl-carrier-protein] reductase (NADH) (n-C8:0) (EAR80x), EC 1.3.1.9
   H+ + NADH + trans-Oct-2-enoyl-[acyl-carrier protein] -> NAD+ + Octanoyl-ACP (n-C8:0ACP)  (cytosol)

97. 6-methyl-heptanoyl-ACPmalonyl-[acyl-carrier-protein] C-acyltransferase (decarboxylating) (3OAS6M7), EC 2.3.1.41
   6-methyl-heptanoyl-ACP + H+ + Malonyl-[acyl-carrier protein] -> 8-methyl-3-oxo-nonanoyl-ACP + acyl carrier protein + CO2  (cytosol)
   Genes: ERR1203943.contigs.RAST.CDS.613 and ERR1203943.contigs.RAST.CDS.608

98. 8-methyl-3-oxo-nonanoyl-ACPNADP+ oxidoreductase (3OAR8M9), EC 1.1.1.100
   8-methyl-3-oxo-nonanoyl-ACP + H+ + NADPH <-> 8-methyl-3-hydroxy-nonanoyl-ACP + NADP+  (cytosol)
   Genes: ERR1203943.contigs.RAST.CDS.2315 or ERR1203943.contigs.RAST.CDS.1434 or ERR1203943.contigs.RAST.CDS.2308 or ERR1203943.contigs.RAST.CDS.1492 or ERR1203943.contigs.RAST.CDS.609

99. 8-methyl-nonanoyl-ACPmalonyl-[acyl-carrier-protein] C-acyltransferase (decarboxylating) (3OAS8M9), EC 2.3.1.41
   8-methyl-nonanoyl-ACP + H+ + Malonyl-[acyl-carrier protein] -> 10-methyl-3-oxo-undecanoyl-ACP + acyl carrier protein + CO2  (cytosol)
   Genes: ERR1203943.contigs.RAST.CDS.613 and ERR1203943.contigs.RAST.CDS.608

100. 10-methyl-3-oxo-undecanoyl-ACPNADP+ oxidoreductase (3OAR10M11), EC 1.1.1.100
   10-methyl-3-oxo-undecanoyl-ACP + H+ + NADPH <-> 10-methyl-3-hydroxy-undecanoyl-ACP + NADP+  (cytosol)
   Genes: ERR1203943.contigs.RAST.CDS.609 or ERR1203943.contigs.RAST.CDS.1492 or ERR1203943.contigs.RAST.CDS.2308 or ERR1203943.contigs.RAST.CDS.1434 or ERR1203943.contigs.RAST.CDS.2315

101. beta-ketoacyl-ACP synthase (KAS14), EC 2.3.1.41
   Acetyl-ACP + H+ + Malonyl-[acyl-carrier protein] -> acyl carrier protein + Acetoacetyl-ACP + CO2  (cytosol)
   Genes: ERR1203943.contigs.RAST.CDS.608 and ERR1203943.contigs.RAST.CDS.613

102. 3-oxoacyl-[acyl-carrier-protein] reductase (n-C4:0) (3OAR40), EC 1.1.1.100
   Acetoacetyl-ACP + H+ + NADPH <-> (3R)-3-Hydroxyacyl-[acyl-carrier protein] + NADP+  (cytosol)
   Genes: ERR1203943.contigs.RAST.CDS.2308 or ERR1203943.contigs.RAST.CDS.1434 or ERR1203943.contigs.RAST.CDS.2315 or ERR1203943.contigs.RAST.CDS.609 or ERR1203943.contigs.RAST.CDS.1492

103. 3-hydroxyacyl-[acyl-carrier-protein] dehydratase (n-C4:0) (3HAD40), EC 4.2.1.59
   (3R)-3-Hydroxyacyl-[acyl-carrier protein] -> But-2-enoyl-[acyl-carrier protein] + H2O  (cytosol)

104. enoyl-[acyl-carrier-protein] reductase (NADH) (n-C4:0) (EAR40x), EC 1.3.1.9
   But-2-enoyl-[acyl-carrier protein] + H+ + NADH -> Butyryl-ACP (n-C4:0ACP) + NAD+  (cytosol)

Genes: ERR1203943.contigs.RAST.CDS.1434, ERR1203943.contigs.RAST.CDS.2308, ERR1203943.contigs.RAST.CDS.2315, ERR1203943.contigs.RAST.CDS.609, ERR1203943.contigs.RAST.CDS.1492, ERR1203943.contigs.RAST.CDS.608, ERR1203943.contigs.RAST.CDS.613, ERR1203943.contigs.RAST.CDS.2749, ERR1203943.contigs.RAST.CDS.698